One subsystem of Path2Models BMID000000141208, a genome-scale metabolic model of Salmonella heidelberg (strain SL476): 22 reactions and 42 genes.
The model assigns no subsystems; reactions are grouped by the KEGG pathway of their KEGG reaction, so a group may be only a fragment of its pathway. Arrows are two-way because the pipeline did not curate directions.

reaction | equation | compartment | EC | gene rule | PMID
(S)-3-Hydroxybutanoyl-CoA:NAD+ oxidoreductase | H(+) + NADH(2-) + acetoacetyl-CoA(4-) ⇌ (S)-3-hydroxybutanoyl-CoA(4-) + NAD(+) | intracellular | 1.1.1.157, 1.1.1.211, 1.1.1.35 | SeHA_C2630 or SeHA_C4309 | -
(S)-3-Hydroxybutanoyl-CoA hydro-lyase | H2O + crotonoyl-CoA(4-) ⇌ (S)-3-hydroxybutanoyl-CoA(4-) | intracellular | 4.2.1.-, 4.2.1.116, 4.2.1.17, 4.2.1.55 | SeHA_C2630 or SeHA_C4309 | -
(S)-3-Hydroxybutanoyl-CoA 3-epimerase | (R)-3-hydroxybutanoyl-CoA(4-) ⇌ (S)-3-hydroxybutanoyl-CoA(4-) | intracellular | 5.1.2.3 | SeHA_C2630 or SeHA_C4309 | -
(S)-3-Hydroxybutanoyl-CoA:NADP+ oxidoreductase | H(+) + acetoacetyl-CoA(4-) + NADPH ⇌ (S)-3-hydroxybutanoyl-CoA(4-) + NADP(+) | intracellular | 1.1.1.157, 1.1.1.35 | SeHA_C2630 or SeHA_C4309 | -
Succinate-semialdehyde:NADP+ oxidoreductase | 2 H(+) + succinate(2-) + NADPH ⇌ 4-oxobutanoate + H2O + NADP(+) | intracellular | 1.2.1.16, 1.2.1.79 | SeHA_C2971 or SeHA_C4926 or MetaCyc_GH9O_1777_MONOMER or MetaCyc_GH9O_3459_MONOMER | -
R03545 | H(+) + butanal + NADPH ⇌ butan-1-ol + NADP(+) | intracellular | 1.1.1.- | SeHA_C1713 | -
R03544 | H(+) + NADH(2-) + butanal ⇌ butan-1-ol + NAD(+) | intracellular | 1.1.1.- | SeHA_C1713 | -
Succinate-semialdehyde:NAD+ oxidoreductase | 2 H(+) + NADH(2-) + succinate(2-) ⇌ 4-oxobutanoate + H2O + NAD(+) | intracellular | 1.2.1.16, 1.2.1.24 | SeHA_C2971 or SeHA_C4926 | -
butanal:NAD+ oxidoreductase (CoA-acylating) | H(+) + NADH(2-) + butanoyl-CoA ⇌ butanal + CoA + NAD(+) | intracellular | 1.2.1.10, 1.2.1.57 | SeHA_C1939 | -
butanal:NADP+ oxidoreductase (CoA-acylating) | H(+) + butanoyl-CoA + NADPH ⇌ butanal + CoA + NADP(+) | intracellular | 1.2.1.10, 1.2.1.57 | MetaCyc_GH9O_1491_MONOMER | -
Butanoyl-CoA:(acceptor) 2,3-oxidoreductase | H(+) + NADH(2-) + crotonoyl-CoA(4-) ⇌ butanoyl-CoA + NAD(+) | intracellular | 1.3.1.44, 1.3.8.1, 1.3.99.2 | SeHA_C0989 | -
Butanoyl-CoA:oxygen 2-oxidoreductase | H(+) + crotonoyl-CoA(4-) + FADH2 ⇌ H(+) + butanoyl-CoA + FAD | intracellular | 1.3.3.6, 1.3.8.1, 1.3.8.7, 1.3.99.-, 1.3.99.2, 1.3.99.3 | SeHA_C0989 | -
Butanoyl-CoA:acetate CoA-transferase | acetyl-CoA(4-) + butyrate ⇌ butanoyl-CoA + acetate | intracellular | 2.8.3.8 | MetaCyc_GH9O_3878_MONOMER | -
4-aminobutanoate:2-oxoglutarate aminotransferase | 4-oxobutanoate + L-glutamate ⇌ 4-aminobutanoate + 2-oxoglutarate | intracellular | 2.6.1.19 | SeHA_C2972 or MetaCyc_GH9O_3460_MONOMER | -
4-aminobutyrate transaminase (pyruvate dependent) | 4-oxobutanoate + L-alanine zwitterion ⇌ 4-aminobutanoate + pyruvate | intracellular | 2.6.1.-, 2.6.1.96 | SeHA_C2972 | -
pyruvate:pyruvate acetaldehydetransferase (decarboxylating) | H(+) + 2 pyruvate ⇌ CO(2) + 2-acetyllactate | intracellular | 2.2.1.6, 4.1.3.18 | SeHA_C0127 or SeHA_C0128 or SeHA_C4126 or SeHA_C4127 or SeHA_C4232 or SeHA_C4233 or MetaCyc_GH9O_146_MONOMER or MetaCyc_GH9O_147_MONOMER or MetaCyc_GH9O_4707_MONOMER or MetaCyc_GH9O_4708_MONOMER or MetaCyc_GH9O_4836_MONOMER or MetaCyc_GH9O_4837_MONOMER | -
pyruvate:ferredoxin 2-oxidoreductase (CoA-acetylating) | H(+) + CO(2) + reduced ferredoxin + acetyl-CoA(4-) ⇌ CoA + oxidized ferredoxin + pyruvate | intracellular | 1.2.7.-, 1.2.7.1 | SeHA_C0166 or SeHA_C0167 or SeHA_C0168 or SeHA_C0973 or SeHA_C1071 or SeHA_C3536 or SeHA_C1831 | -
Acetyl-CoA:formate C-acetyltransferase | CoA + pyruvate ⇌ acetyl-CoA(4-) + formate | intracellular | 1.97.1.4, 2.3.1.54 | SeHA_C0973 or SeHA_C1071 or SeHA_C3536 or SeHA_C0166 or SeHA_C0167 or SeHA_C0168 or MetaCyc_GH9O_5087_MONOMER | -
Acetyl-CoA:acetyl-CoA C-acetyltransferase | CoA + acetoacetyl-CoA(4-) ⇌ 2 acetyl-CoA(4-) | intracellular | 2.3.1.16, 2.3.1.9 | SeHA_C3237 | -
Succinate:ubiquinone oxidoreductase | succinate(2-) + Ubiquinone ⇌ Ubiquinol + fumarate(2-) | intracellular | 1.3.5.1 | SeHA_C0855 or SeHA_C0856 or SeHA_C0857 or SeHA_C0858 or SeHA_C4758 or SeHA_C4759 or SeHA_C4760 or SeHA_C4761 | -
Maleate cis-trans-isomerase | fumarate(2-) ⇌ maleate(2-) | intracellular | 5.2.1.1 | - | -
(3R)-3-Hydroxybutanoyl-CoA hydro-lyase | H2O + crotonoyl-CoA(4-) ⇌ (R)-3-hydroxybutanoyl-CoA(4-) | intracellular | 1.1.1.36, 4.2.1.55 | - | -

Subsystem: Butanoate metabolism